One subsystem of Caulobacter_crescentus_CB15_SEED_model (yw595/SEED), a genome-scale metabolic model of Caulobacter vibrioides CB15: 4 reactions and 5 genes.

1. 6-Carboxyhexanoyl-CoA:L-alanine C-carboxyhexanoyltransferase, EC 2.3.1.47
   L-Alanine + H+ + Pimeloyl-CoA → CoA + CO2 + 8-Amino-7-oxononanoate  (cytosol)
   Genes: (peg.1158) or (peg.1567)

2. S-Adenosyl-L-methionine:8-amino-7-oxononanoate aminotransferase, EC 2.6.1.62
   S-Adenosyl-L-methionine + 8-Amino-7-oxononanoate ⇌ 7-8-Diaminononanoate + S-Adenosyl-4-methylthio-2-oxobutanoate  (cytosol)
   Genes: peg.1568

3. 7,8-Diaminononanoate:carbon-dioxide cyclo-ligase, EC 6.3.3.3
   ATP + CO2 + 7-8-Diaminononanoate → ADP + Phosphate + 3 H+ + Dethiobiotin  (cytosol)
   Genes: peg.1566

4. Biotin:CoA ligase (AMP-forming), EC 6.2.1.11
   PPi + Biotinyl-5-AMP → ATP + H+ + BIOT  (cytosol)
   Genes: peg.1923

Subsystem: Biotin biosynthesis